AAA028I14 (joshamilton/Hamilton_acI_2017): genome-scale metabolic model of an organism or community that the file does not name
File AAA028I14.xml in the GitHub repository joshamilton/Hamilton_acI_2017.

The model has 371 reactions, 542 metabolites and 147 genes. Metabolites by compartment: cytosol 542.
The model file names no subsystems; reactions are grouped by the subsystem or pathway that their identifiers have in BiGG, VMH, KEGG or MetaCyc, so a group may be only a fragment of its pathway.

Subsystems (reactions, genes):
- Reactions with no subsystem: 149, 34
- Fatty acid biosynthesis: 23, 4
- Fatty acid elongation: 18, 3
- Pyrimidine metabolism: 17, 14
- Phenylalanine, tyrosine and tryptophan biosynthesis: 15, 14
- Histidine metabolism: 9, 8
- Purine metabolism: 9, 5
- Galactose metabolism: 8, 5
- Glycolysis / Gluconeogenesis: 8, 7
- Valine, leucine and isoleucine degradation: 7, 4
- Terpenoid backbone biosynthesis: 7, 2
- Glycine, serine and threonine metabolism: 6, 8
- Peptidoglycan biosynthesis: 6, 5
- Alanine, aspartate and glutamate metabolism: 5, 5
- Cysteine and methionine metabolism: 5, 5
- Pantothenate and CoA biosynthesis: 5, 3
- Streptomycin biosynthesis: 4, 4
- Pentose phosphate pathway: 4, 3
- Glycerophospholipid metabolism: 4, 2
- Amino sugar and nucleotide sugar metabolism: 4, 4
- Nicotinate and nicotinamide metabolism: 4, 2
- Fatty Acid Degradation: 3, 2
- Valine, leucine and isoleucine biosynthesis: 3, 3
- Carotenoid biosynthesis: 3, 1
- Arginine and proline metabolism: 3, 3
- Citrate cycle (TCA cycle): 3, 2
- Porphyrin and chlorophyll metabolism: 3, 3
- Thiamine metabolism: 2, 2
- Phenylalanine metabolism: 2, 2
- One carbon pool by folate: 2, 1
- D-Glutamine and D-glutamate metabolism: 2, 2
- Lysine biosynthesis: 2, 2
- Inositol phosphate metabolism: 2, 1
- Riboflavin metabolism: 2, 1
- Vitamin B6 metabolism: 2, 3
- Starch and sucrose metabolism: 2, 2
- long-chain fatty acid activation: 2, 1
- Fructose and mannose metabolism: 1, 2
- Methane metabolism: 1, 1
- Ubiquinone and other terpenoid-quinone biosynthesis: 1, 1
- Pyruvate metabolism: 1, 1
- Butanoate metabolism: 1, 1
- Glutathione metabolism: 1, 1
- Carbon fixation in photosynthetic organisms: 1, 1
- sedoheptulose bisphosphate bypass: 1, 1
- Glycerolipid metabolism: 1, 1
- superpathway of histidine, purine, and pyrimidine biosynthesis: 1, 2
- Folate biosynthesis: 1, 2
- aerobic respiration I (cytochrome c): 1, 2
- enterobacterial common antigen biosynthesis: 1, 1
- Carbon fixation pathways in prokaryotes: 1, 2
- acetoin degradation: 1, 1
- D-Alanine metabolism: 1, 1